AGORA2 Salmonella enterica subsp enterica serovar Montevideo str 531954: Xylene degradation
Organism: Salmonella enterica subsp enterica serovar Montevideo str 531954
3 reactions and 2 genes.

1. 2-Methylbenzaldehyde: NADP+ Oxidoreductase
   2-Methylbenzaldehyde + H2O + NADP+ <-> 2-Methylbenzoic acid + 2 H+ + NADPH  (cytosol)
   Genes: WP_000218344.1

2. 2-Hydroxy-6-oxo-7-methylocta-2,4-dienoate acylhydrolase
   2-Hydroxy-6-oxo-7-methylocta-2,4-dienoate + H2O <-> H+ + Isobutyrate, 2-Methylpropanoate + 2-Oxopent-4-enoate  (cytosol)
   Genes: SEEM954_RS37230

3. 2-hydroxymuconic semi-aldehyde (m-xylene)
   Acetate + H+ + 2-Oxopent-4-enoate <-> 2-Hydroxy-6-oxo-hept-2,4-dienoate + H2O  (cytosol)
   Genes: SEEM954_RS37230